One subsystem of Model Exported from COBRA Toolbox (emilpaulitz/PCM), a genome-scale metabolic model of an organism or community that the file does not name: 16 reactions and 12 genes.

- Glutamine + Chorismate → Pyruvate + Glutamate + H+, proton + Anthranilate in the chloroplast. Chorismate pyruvate-lyase (amino-accepting) (EC 4.1.3.27), encoded by ATTsu_0_1G32930 and ATTsu_0_2G28990 and At3g55870. GPR curated from Uniprot stating that this enzyme is aheterotetramer, and a phylogenetic tree from an MSA of allgenes from KEGG associated to this reaction to find out whichof the genes not manually curated in Uniprot is an isoform ofwhich manually curated subunit.
- 2 H+, proton + Glyceraldehyde 3-phosphate + Indole → Indoleglycerol phosphate in the chloroplast. (1S,2R)-1-C-(indol-3-yl)glycerol 3-phosphate D-glyceraldehyde-3-phosphate-lyase (reversible) (EC 4.2.1.20), encoded by ATTsu_0_3G50280 and ATTsu_0_4G34320.
- Indoleglycerol phosphate → 2 H+, proton + Glyceraldehyde 3-phosphate + Indole in the chloroplast. (1S,2R)-1-C-(indol-3-yl)glycerol 3-phosphate D-glyceraldehyde-3-phosphate-lyase (EC 4.2.1.20), encoded by ATTsu_0_3G50280 and ATTsu_0_4G34320.
- 2 H+, proton + Glyceraldehyde 3-phosphate + Indole → Indoleglycerol phosphate in the chloroplast. (1S,2R)-1-C-(indol-3-yl)glycerol 3-phosphate D-glyceraldehyde-3-phosphate-lyase (reversible) (EC 4.2.1.20), encoded by ATTsu_0_3G50280 and ATTsu_0_5G53690.
- Indoleglycerol phosphate → 2 H+, proton + Glyceraldehyde 3-phosphate + Indole in the chloroplast. (1S,2R)-1-C-(indol-3-yl)glycerol 3-phosphate D-glyceraldehyde-3-phosphate-lyase (EC 4.2.1.20), encoded by ATTsu_0_3G50280 and ATTsu_0_5G53690.
- 3 H+, proton + N-(5-Phospho-D-ribosyl)anthranilate → 1-(2-Carboxyphenylamino)-1-deoxy-D-ribulose 5-phosphate in the chloroplast. N-(5-Phospho-beta-D-ribosyl)anthranilate ketol-isomerase (EC 5.3.1.24), encoded by ATTsu_0_1G16630.
- 1-(2-Carboxyphenylamino)-1-deoxy-D-ribulose 5-phosphate → H2O, water + Indoleglycerol phosphate + CO2, carbon dioxide in the chloroplast. 1-(2-Carboxyphenylamino)-1-deoxy-D-ribulose-5-phosphate carboxy-lyase(cyclizing) (EC 4.1.1.48), no gene assigned.
- 3 H+, proton + N-(5-Phospho-D-ribosyl)anthranilate → 1-(2-Carboxyphenylamino)-1-deoxy-D-ribulose 5-phosphate in the chloroplast. N-(5-Phospho-beta-D-ribosyl)anthranilate ketol-isomerase (EC 5.3.1.24), encoded by ATTsu_0_1G36260.
- 3 H+, proton + N-(5-Phospho-D-ribosyl)anthranilate → 1-(2-Carboxyphenylamino)-1-deoxy-D-ribulose 5-phosphate in the chloroplast. N-(5-Phospho-beta-D-ribosyl)anthranilate ketol-isomerase (EC 5.3.1.24), encoded by ATTsu_0_5G14420.
- Indole + Serine → H2O, water + L-Tryptophan in the chloroplast. L-serine hydro-lyase (adding indole; L-tryptophan-forming) (EC 4.2.1.20), encoded by ATTsu_0_3G50280 and ATTsu_0_4G34320.
- Indole + Serine → H2O, water + L-Tryptophan in the chloroplast. L-serine hydro-lyase (adding indole; L-tryptophan-forming) (EC 4.2.1.20), encoded by ATTsu_0_3G50280 and ATTsu_0_5G53690.
- Anthranilate + 5-Phosphoribosyl 1-pyrophosphate → Diphosphate, Pyrophosphate + N-(5-Phospho-D-ribosyl)anthranilate in the chloroplast. N-(5-Phospho-D-ribosyl)anthranilate:pyrophosphate phosphoribosyl-transferase (reversible) (EC 2.4.2.18), encoded by ATTsu_0_5G25720.
- Diphosphate, Pyrophosphate + N-(5-Phospho-D-ribosyl)anthranilate → Anthranilate + 5-Phosphoribosyl 1-pyrophosphate in the chloroplast. N-(5-Phospho-D-ribosyl)anthranilate:pyrophosphate phosphoribosyl-transferase (EC 2.4.2.18), encoded by ATTsu_0_5G25720.
- Glutamine + Chorismate → Pyruvate + Glutamate + H+, proton + Anthranilate in the chloroplast. Chorismate pyruvate-lyase (amino-accepting) (EC 4.1.3.27), encoded by ATTsu_0_1G32930 and ATTsu_0_2G28990 and At5g05730. GPR curated from Uniprot stating that this enzyme is aheterotetramer, and a phylogenetic tree from an MSA of allgenes from KEGG associated to this reaction to find out whichof the genes not manually curated in Uniprot is an isoform ofwhich manually curated subunit.
- Glutamine + Chorismate → Pyruvate + Glutamate + H+, proton + Anthranilate in the chloroplast. Chorismate pyruvate-lyase (amino-accepting) (EC 4.1.3.27), encoded by ATTsu_0_2G28990 and ATTsu_0_5G56700 and At3g55870. GPR curated from Uniprot stating that this enzyme is aheterotetramer, and a phylogenetic tree from an MSA of allgenes from KEGG associated to this reaction to find out whichof the genes not manually curated in Uniprot is an isoform ofwhich manually curated subunit.
- Glutamine + Chorismate → Pyruvate + Glutamate + H+, proton + Anthranilate in the chloroplast. Chorismate pyruvate-lyase (amino-accepting) (EC 4.1.3.27), encoded by ATTsu_0_2G28990 and ATTsu_0_5G56700 and At5g05730. GPR curated from Uniprot stating that this enzyme is aheterotetramer, and a phylogenetic tree from an MSA of allgenes from KEGG associated to this reaction to find out whichof the genes not manually curated in Uniprot is an isoform ofwhich manually curated subunit.

Subsystem: MetaCyc:L-tryptophan biosynthesis